De Novo Triacylglycerol Biosynthesis TG(15:0/22:1(13Z)/16:1(9Z)) (SMP0017259, PW018134)

Organism: Homo sapiens
Category: Metabolic

Reactions and transport:
1. NADH + Dihydroxyacetone phosphate + Hydrogen Ion => NAD + Glycerol 3-phosphate; enzyme: Glycerol-3-phosphate dehydrogenase [NAD(+)], cytoplasmic (GPD1)
2. Pentadecanoyl-CoA + Glycerol 3-phosphate => Coenzyme A + LPA(15:0/0:0); enzyme: Glycerol-3-phosphate acyltransferase 1, mitochondrial (GPAM)
3. LPA(15:0/0:0) + Erucoyl-CoA => Coenzyme A + PA(15:0/22:1(13Z)); enzyme: 1-acyl-sn-glycerol-3-phosphate acyltransferase alpha (AGPAT1)
4. PA(15:0/22:1(13Z)) + Water => DG(15:0/22:1(13Z)/0:0) + Phosphate; enzyme: Phosphatidate phosphatase LPIN1 (LPIN1)
5. DG(15:0/22:1(13Z)/0:0) + Palmitoleyl-CoA => Coenzyme A + TG(15:0/22:1(13Z)/16:1(9Z)); enzyme: Diacylglycerol O-acyltransferase 1 (DGAT1)

Linked pathways:
Glycolysis via Dihydroxyacetone phosphate

Proteins:
Glycerol-3-phosphate acyltransferase 1, mitochondrial (GPAM, Q9HCL2); Glycerol-3-phosphate dehydrogenase [NAD(+)], cytoplasmic (GPD1, P21695); 1-acyl-sn-glycerol-3-phosphate acyltransferase alpha (AGPAT1, Q99943); Diacylglycerol O-acyltransferase 1 (DGAT1, O75907); Phosphatidate phosphatase LPIN1 (LPIN1, Q14693)

Metabolites:
Coenzyme A; DG(15:0/22:1(13Z)/0:0); Dihydroxyacetone phosphate; Erucoyl-CoA; Glycerol 3-phosphate; Hydrogen Ion; LPA(15:0/0:0); NAD; NADH; PA(15:0/22:1(13Z)); Palmitoleyl-CoA; Pentadecanoyl-CoA; Phosphate; TG(15:0/22:1(13Z)/16:1(9Z)); Water

Description:
A triglyceride (TG, triacylglycerol, TAG, or triacylglyceride) is an ester derived from glycerol and three fatty acids. Triglycerides are the main constituents of body fat in humans and other animals, as well as vegetable fat. They are also present in the blood to enable the bidirectional transference of adipose fat and blood glucose from the liver, and are a major component of human skin oils. (Wikipedia) De novo biosynthesis of triglycerides is also known as the phosphatidic acid pathway, and it is mainly associated with the liver and adipose tissue. All membrane-localized enzymes are coloured dark green in the image. First, dihydroxyacetone phosphate (or glycerone phosphate) from glycolysis is used by the cytosolic enzyme glycerol-3-phosphate dehydrogenase [NAD(+)] to synthesize sn-glycerol 3-phosphate. Second, the mitochondrial outer membrane enzyme glycerol-3-phosphate acyltransferase esterifies an acyl-group to the sn-1 position of sn-glycerol 3-phosphate to form 1-acyl-sn-glycerol 3-phosphate (lysophosphatidic acid or LPA). The next three steps are localized to the endoplasmic reticulum membrane. The enzyme 1-acyl-sn-glycerol-3-phosphate acyltransferase converts LPA into phosphatidic acid (1,2-diacyl-sn-glycerol 3-phosphate) by esterifying an acyl-group to the sn-2 position of the glycerol backbone. Next, magnesium-dependent phosphatidate phosphatase catalyzes the conversion of phosphatidic acid into diacylglycerol. Last, the enzyme diacylglycerol O-acyltransferase synthesizes triacylglycerol from diacylglycerol and a fatty acyl-CoA.

References:
PMID 18238778, PMID 21873652, PMID 16214399, PMID 8944226, PMID 24549054, PMID 7772607, PMID 14702039, PMID 17974005